# Biosynthesis of cofactors - Leuconostoc mesenteroides subsp. mesenteroides J18
KEGG pathway lmm01240
Organism: Leuconostoc mesenteroides subsp. mesenteroides J18 (Prokaryotes > Bacteria > Bacilli > Leuconostoc)
Projected from a reference pathway through KEGG orthologs, so not all of it need apply to this organism.
Class: Pathway map

Menaquinone biosynthesis, chorismate (+ polyprenyl-PP) => menaquinol (module M00116, complete in this genome):
1) Chorismate <=> Isochorismate (R01717, EC 5.4.4.2). Catalysed by menaquinone-specific isochorismate synthase: MI1_03440.
2) Isochorismate => 2-Succinyl-5-enolpyruvyl-6-hydroxy-3-cyclohexene-1-carboxylate. Isochorismate + 2-Oxoglutarate <=> 2-Succinyl-5-enolpyruvyl-6-hydroxy-3-cyclohexene-1-carboxylate + CO2 (R08165, EC 2.2.1.9). Catalysed by 2-succinyl-5-enolpyruvyl-6-hydroxy-3-cyclohexene-1-carboxylate synthase: MI1_03445.
3) 2-Succinyl-5-enolpyruvyl-6-hydroxy-3-cyclohexene-1-carboxylate => (1R,6R)-6-Hydroxy-2-succinylcyclohexa-2,4-diene-1-carboxylate. 2-Succinyl-5-enolpyruvyl-6-hydroxy-3-cyclohexene-1-carboxylate <=> (1R,6R)-6-Hydroxy-2-succinylcyclohexa-2,4-diene-1-carboxylate + Pyruvate (R08166, EC 4.2.99.20). Catalysed by 2-succinyl-6-hydroxy-2,4-cyclohexadiene-1-carboxylate synthase: MI1_03450.
4) (1R,6R)-6-Hydroxy-2-succinylcyclohexa-2,4-diene-1-carboxylate => 2-Succinylbenzoate. 2-Succinylbenzoate + H2O <=> (1R,6R)-6-Hydroxy-2-succinylcyclohexa-2,4-diene-1-carboxylate (R04031, EC 4.2.1.113). Catalysed by o-succinylbenzoate synthase: MI1_03455.
5) 2-Succinylbenzoate => 2-Succinylbenzoyl-CoA. ATP + 2-Succinylbenzoate + CoA <=> AMP + Diphosphate + 2-Succinylbenzoyl-CoA (R04030, EC 6.2.1.26). Catalysed by o-succinylbenzoate---CoA ligase: MI1_08865.
6) 2-Succinylbenzoyl-CoA => 1,4-Dihydroxy-2-naphthoyl-CoA. 2-Succinylbenzoyl-CoA <=> 1,4-Dihydroxy-2-naphthoyl-CoA + H2O (R07263, EC 4.1.3.36). Catalysed by naphthoate synthase: MI1_00080.
7) 1,4-Dihydroxy-2-naphthoyl-CoA => 1,4-Dihydroxy-2-naphthoate. 1,4-Dihydroxy-2-naphthoyl-CoA + H2O <=> 1,4-Dihydroxy-2-naphthoate + CoA (R07262, EC 3.1.2.28). Catalysed by 1,4-dihydroxy-2-naphthoyl-CoA hydrolase: MI1_00075.
8) 1,4-Dihydroxy-2-naphthoate + all-trans-Polyprenyl diphosphate => Demethylmenaquinol. all-trans-Polyprenyl diphosphate + 1,4-Dihydroxy-2-naphthoate <=> Demethylmenaquinol + Diphosphate + CO2 (R10757, EC 2.5.1.74). Catalysed by 1,4-dihydroxy-2-naphthoate polyprenyltransferase: MI1_07605.
9) Demethylmenaquinol => Menaquinol. Demethylmenaquinol + S-Adenosyl-L-methionine <=> Menaquinol + S-Adenosyl-L-homocysteine (R09736, EC 2.1.1.163). Catalysed by demethylmenaquinone methyltransferase / 2-methoxy-6-polyprenyl-1,4-benzoquinol methylase: MI1_08860.

Pyrimidine ribonucleotide biosynthesis, UMP => UDP/UTP,CDP/CTP (module M00052, complete in this genome):
1) UMP <=> UDP. ATP + UMP <=> ADP + UDP (R00158, EC 2.7.4.22). Catalysed by uridylate kinase: pyrH (MI1_05305).
2) UDP <=> UTP. ATP + UDP <=> ADP + UTP (R00156, EC 2.7.4.6). Catalysed by nucleoside-diphosphate kinase: MI1_07050.
3) UTP => CTP. ATP + UTP + Ammonia <=> ADP + Orthophosphate + CTP (R00571, EC 6.3.4.2). Catalysed by CTP synthase: MI1_02305. Alternatively: ATP + UTP + L-Glutamine + H2O <=> ADP + Orthophosphate + CTP + L-Glutamate (R00573, EC 6.3.4.2). Catalysed by CTP synthase: MI1_02305.
4) CTP <=> CDP. ATP + CDP <=> ADP + CTP (R00570, EC 2.7.4.6). Catalysed by nucleoside-diphosphate kinase: MI1_07050.

Coenzyme A biosynthesis, pantothenate => CoA (module M00120, complete in this genome):
1) Pantothenate => D-4'-Phosphopantothenate. ATP + Pantothenate <=> ADP + D-4'-Phosphopantothenate (R03018, EC 2.7.1.33). Catalysed by type I pantothenate kinase: MI1_08150.
2) D-4'-Phosphopantothenate => (R)-4'-Phosphopantothenoyl-L-cysteine. CTP + D-4'-Phosphopantothenate + L-Cysteine <=> CMP + Diphosphate + (R)-4'-Phosphopantothenoyl-L-cysteine (R04231, EC 6.3.2.5). Catalysed by phosphopantothenoylcysteine decarboxylase / phosphopantothenate---cysteine ligase: MI1_05405.
3) (R)-4'-Phosphopantothenoyl-L-cysteine => Pantetheine 4'-phosphate. (R)-4'-Phosphopantothenoyl-L-cysteine <=> Pantetheine 4'-phosphate + CO2 (R03269, EC 4.1.1.36). Catalysed by phosphopantothenoylcysteine decarboxylase / phosphopantothenate---cysteine ligase: MI1_05405.
4) Pantetheine 4'-phosphate => Dephospho-CoA. ATP + Pantetheine 4'-phosphate <=> Diphosphate + Dephospho-CoA (R03035, EC 2.7.7.3). Catalysed by pantetheine-phosphate adenylyltransferase: coaD (MI1_07150).
5) Dephospho-CoA => CoA. ATP + Dephospho-CoA <=> ADP + CoA (R00130, EC 2.7.1.24). Catalysed by dephospho-CoA kinase: MI1_02360.

Adenine ribonucleotide biosynthesis, IMP => ADP,ATP (module M00049, complete in this genome):
1) IMP => N6-(1,2-Dicarboxyethyl)-AMP. GTP + IMP + L-Aspartate <=> GDP + Orthophosphate + N6-(1,2-Dicarboxyethyl)-AMP (R01135, EC 6.3.4.4). Catalysed by adenylosuccinate synthase: MI1_06470.
2) N6-(1,2-Dicarboxyethyl)-AMP => AMP. N6-(1,2-Dicarboxyethyl)-AMP <=> Fumarate + AMP (R01083, EC 4.3.2.2). Catalysed by adenylosuccinate lyase: MI1_06110.
3) AMP => ADP. ATP + AMP <=> 2 ADP (R00127, EC 2.7.4.3). Catalysed by adenylate kinase: MI1_00855.
4) ADP => ATP. ATP + NDP <=> ADP + Nucleoside triphosphate (R00331, EC 2.7.4.6). Catalysed by nucleoside-diphosphate kinase: MI1_07050.

C1-unit interconversion, prokaryotes (module M00140, complete in this genome):
1) Tetrahydrofolate => 5,10-Methylenetetrahydrofolate. 5,10-Methylenetetrahydrofolate + Glycine + H2O <=> Tetrahydrofolate + L-Serine (R00945, EC 2.1.2.1). Catalysed by glycine hydroxymethyltransferase: glyA (MI1_03625).
2) 5,10-Methylenetetrahydrofolate <=> 5,10-Methenyltetrahydrofolate. 5,10-Methylenetetrahydrofolate + NADP+ <=> 5,10-Methenyltetrahydrofolate + NADPH (R01220, EC 1.5.1.5). Catalysed by methylenetetrahydrofolate dehydrogenase (NADP+) / methenyltetrahydrofolate cyclohydrolase: MI1_02020.
3) 5,10-Methenyltetrahydrofolate <=> 10-Formyltetrahydrofolate. 5,10-Methenyltetrahydrofolate + H2O <=> 10-Formyltetrahydrofolate + H+ (R01655, EC 3.5.4.9). Catalysed by methylenetetrahydrofolate dehydrogenase (NADP+) / methenyltetrahydrofolate cyclohydrolase: MI1_02020.
4) 10-Formyltetrahydrofolate => Tetrahydrofolate. Tetrahydrofolate + Formate + ATP <=> ADP + Orthophosphate + 10-Formyltetrahydrofolate (R00943, EC 6.3.4.3). Catalysed by formate--tetrahydrofolate ligase: MI1_03195.

Riboflavin biosynthesis, plants and bacteria, GTP => riboflavin/FMN/FAD (module M00125, partly present):
1) GTP => 2,5-Diamino-6-(5-phospho-D-ribosylamino)pyrimidin-4(3H)-one. GTP + 4 H2O <=> Formate + 2,5-Diamino-6-(5-phospho-D-ribosylamino)pyrimidin-4(3H)-one + 2 Orthophosphate (R00425, EC 3.5.4.25). Catalysed by 3,4-dihydroxy 2-butanone 4-phosphate synthase / GTP cyclohydrolase II: MI1_03805.
2) 2,5-Diamino-6-(5-phospho-D-ribosylamino)pyrimidin-4(3H)-one => 5-Amino-6-(5'-phosphoribosylamino)uracil. 2,5-Diamino-6-(5-phospho-D-ribosylamino)pyrimidin-4(3H)-one + H2O <=> 5-Amino-6-(5'-phosphoribosylamino)uracil + Ammonia (R03459, EC 3.5.4.26). Catalysed by diaminohydroxyphosphoribosylaminopyrimidine deaminase / 5-amino-6-(5-phosphoribosylamino)uracil reductase: MI1_03795.
3) 5-Amino-6-(5'-phosphoribosylamino)uracil => 5-Amino-6-(5'-phospho-D-ribitylamino)uracil. 5-Amino-6-(5'-phospho-D-ribitylamino)uracil + NADP+ <=> 5-Amino-6-(5'-phosphoribosylamino)uracil + NADPH + H+ (R03458, EC 1.1.1.193). Catalysed by diaminohydroxyphosphoribosylaminopyrimidine deaminase / 5-amino-6-(5-phosphoribosylamino)uracil reductase: MI1_03795.
4) 5-Amino-6-(5'-phospho-D-ribitylamino)uracil => 5-Amino-6-(1-D-ribitylamino)uracil. Reaction R07280. No gene is listed for this step.
5) New starting compound: D-Ribulose 5-phosphate => L-3,4-Dihydroxybutan-2-one 4-phosphate. D-Ribulose 5-phosphate <=> L-3,4-Dihydroxybutan-2-one 4-phosphate + Formate (R07281, EC 4.1.99.12). Catalysed by 3,4-dihydroxy 2-butanone 4-phosphate synthase / GTP cyclohydrolase II: MI1_03805.
6) 5-Amino-6-(1-D-ribitylamino)uracil + L-3,4-Dihydroxybutan-2-one 4-phosphate => 6,7-Dimethyl-8-(D-ribityl)lumazine. 5-Amino-6-(1-D-ribitylamino)uracil + L-3,4-Dihydroxybutan-2-one 4-phosphate <=> 6,7-Dimethyl-8-(D-ribityl)lumazine + 2 H2O + Orthophosphate (R04457, EC 2.5.1.78). Catalysed by 6,7-dimethyl-8-ribityllumazine synthase: ribH (MI1_03810).
7) 6,7-Dimethyl-8-(D-ribityl)lumazine => Riboflavin. 2 6,7-Dimethyl-8-(D-ribityl)lumazine <=> Riboflavin + 5-Amino-6-(1-D-ribitylamino)uracil (R00066, EC 2.5.1.9). Catalysed by riboflavin synthase: MI1_03800.
8) Riboflavin => FMN. ATP + Riboflavin <=> ADP + FMN (R00549, EC 2.7.1.26). Catalysed by riboflavin kinase / FMN adenylyltransferase: MI1_05910.
9) FMN => FAD. ATP + FMN <=> Diphosphate + FAD (R00161, EC 2.7.7.2). Catalysed by riboflavin kinase / FMN adenylyltransferase: MI1_05910.

De novo pyrimidine biosynthesis, glutamine (+ PRPP) => UMP (module M00051, partly present):
1) L-Glutamine => Carbamoyl phosphate. 2 ATP + L-Glutamine + HCO3- + H2O <=> 2 ADP + Orthophosphate + L-Glutamate + Carbamoyl phosphate (R00575, EC 6.3.5.5). Catalysed by carbamoyl-phosphate synthase large subunit: MI1_05355, MI1_06010; carbamoyl-phosphate synthase small subunit: MI1_05360, MI1_06015.
2) Carbamoyl phosphate => N-Carbamoyl-L-aspartate. Carbamoyl phosphate + L-Aspartate <=> Orthophosphate + N-Carbamoyl-L-aspartate (R01397, EC 2.1.3.2). Catalysed by aspartate carbamoyltransferase catalytic subunit: MI1_05370.
3) N-Carbamoyl-L-aspartate => (S)-Dihydroorotate. (S)-Dihydroorotate + H2O <=> N-Carbamoyl-L-aspartate (R01993, EC 3.5.2.3). Catalysed by dihydroorotase: MI1_05365.
4) (S)-Dihydroorotate => Orotate. (S)-Dihydroorotate + Fumarate <=> Orotate + Succinate (R01867, EC 1.3.98.1). Catalysed by dihydroorotate dehydrogenase (fumarate): MI1_05585.
5) Orotate + 5-Phospho-alpha-D-ribose 1-diphosphate => Orotidine 5'-phosphate. Orotidine 5'-phosphate + Diphosphate <=> Orotate + 5-Phospho-alpha-D-ribose 1-diphosphate (R01870, EC 2.4.2.10). Catalysed by orotate phosphoribosyltransferase: MI1_05345.
6) Orotidine 5'-phosphate => UMP. Orotidine 5'-phosphate <=> UMP + CO2 (R00965, EC 4.1.1.23). Catalysed by orotidine-5'-phosphate decarboxylase: MI1_05350.

Pimeloyl-ACP biosynthesis, BioC-BioH pathway, malonyl-ACP => pimeloyl-ACP (module M00572, partly present):
1) Malonyl-[acyl-carrier protein] => Malonyl-[acp] methyl ester. Reaction R09543. No gene is listed for this step.
2) Malonyl-[acp] methyl ester => 3-Ketoglutaryl-[acp] methyl ester. Malonyl-[acp] methyl ester + Malonyl-[acyl-carrier protein] <=> 3-Ketoglutaryl-[acp] methyl ester + CO2 + Acyl-carrier protein (R10115, EC 2.3.1.179). Catalysed by 3-oxoacyl-[acyl-carrier-protein] synthase II: MI1_01320.
3) 3-Ketoglutaryl-[acp] methyl ester => 3-Hydroxyglutaryl-[acp] methyl ester. 3-Ketoglutaryl-[acp] methyl ester + NADPH + H+ <=> 3-Hydroxyglutaryl-[acp] methyl ester + NADP+ (R10116, EC 1.1.1.100). Catalysed by 3-oxoacyl-[acyl-carrier protein] reductase: MI1_01315, MI1_04405, MI1_05515.
4) 3-Hydroxyglutaryl-[acp] methyl ester => Enoylglutaryl-[acp] methyl ester. 3-Hydroxyglutaryl-[acp] methyl ester <=> Enoylglutaryl-[acp] methyl ester + H2O (R10117, EC 4.2.1.59). Catalysed by 3-hydroxyacyl-[acyl-carrier-protein] dehydratase: MI1_01285, MI1_01330.
5) Enoylglutaryl-[acp] methyl ester => Glutaryl-[acp] methyl ester. Reaction R10118. No gene is listed for this step.
6) Glutaryl-[acp] methyl ester => 3-Ketopimeloyl-[acp] methyl ester. Glutaryl-[acp] methyl ester + Malonyl-[acyl-carrier protein] <=> 3-Ketopimeloyl-[acp] methyl ester + CO2 + Acyl-carrier protein (R10119, EC 2.3.1.179). Catalysed by 3-oxoacyl-[acyl-carrier-protein] synthase II: MI1_01320.
7) 3-Ketopimeloyl-[acp] methyl ester => 3-Hydroxypimeloyl-[acp] methyl ester. 3-Ketopimeloyl-[acp] methyl ester + NADPH + H+ <=> 3-Hydroxypimeloyl-[acp] methyl ester + NADP+ (R10120, EC 1.1.1.100). Catalysed by 3-oxoacyl-[acyl-carrier protein] reductase: MI1_01315, MI1_04405, MI1_05515.
8) 3-Hydroxypimeloyl-[acp] methyl ester => Enoylpimeloyl-[acp] methyl ester. 3-Hydroxypimeloyl-[acp] methyl ester <=> Enoylpimeloyl-[acp] methyl ester + H2O (R10121, EC 4.2.1.59). Catalysed by 3-hydroxyacyl-[acyl-carrier-protein] dehydratase: MI1_01285, MI1_01330.
9) Enoylpimeloyl-[acp] methyl ester => Pimeloyl-[acyl-carrier protein] methyl ester. Reaction R10122. No gene is listed for this step.
10) Pimeloyl-[acyl-carrier protein] methyl ester => Pimeloyl-[acyl-carrier protein]. Reaction R09725. No gene is listed for this step.

Further reactions:
- L-Glutamate => L-Glutamyl-tRNA(Glu). tRNA(Glu) + L-Glutamate + ATP <=> L-Glutamyl-tRNA(Glu) + Diphosphate + AMP (R05578, EC 6.1.1.24). Catalysed by nondiscriminating glutamyl-tRNA synthetase: MI1_00670.
- Uroporphyrinogen III => Coproporphyrinogen III. Uroporphyrinogen III <=> Coproporphyrinogen III + 4 CO2 (R03197, EC 4.1.1.37). Catalysed by uroporphyrinogen decarboxylase: MI1_00545.
- Protoporphyrin => Heme. Protoporphyrin + Fe2+ <=> Heme + 2 H+ (R00310, EC 4.98.1.1). Catalysed by protoporphyrin/coproporphyrin ferrochelatase: MI1_01780.
- Sulfur-carrier protein => Adenylyl-[sulfur-carrier protein]. Sulfur-carrier protein + ATP <=> Adenylyl-[sulfur-carrier protein] + Diphosphate (R07459, EC 2.7.7.73). Catalysed by sulfur carrier protein ThiS adenylyltransferase: MI1_05105.
- 1-Deoxy-D-xylulose 5-phosphate + Iminoglycine + Thiocarboxy-[sulfur-carrier protein] => 2-[(2R,5Z)-2-Carboxy-4-methylthiazol-5(2H)-ylidene]ethyl phosphate. 1-Deoxy-D-xylulose 5-phosphate + Iminoglycine + Thiocarboxy-[sulfur-carrier protein] <=> 2-[(2R,5Z)-2-Carboxy-4-methylthiazol-5(2H)-ylidene]ethyl phosphate + Sulfur-carrier protein + 2 H2O (R10247, EC 2.8.1.10). Catalysed by thiazole synthase: MI1_05100.
- 4-Amino-2-methyl-5-(phosphooxymethyl)pyrimidine => 4-Amino-5-hydroxymethyl-2-methylpyrimidine diphosphate. ATP + 4-Amino-2-methyl-5-(phosphooxymethyl)pyrimidine <=> ADP + 4-Amino-5-hydroxymethyl-2-methylpyrimidine diphosphate (R04509, EC 2.7.4.7). Catalysed by hydroxymethylpyrimidine/phosphomethylpyrimidine kinase: MI1_00585, MI1_02145.
- 4-Amino-5-hydroxymethyl-2-methylpyrimidine diphosphate + 2-(2-Carboxy-4-methylthiazol-5-yl)ethyl phosphate => Thiamin monophosphate. 4-Amino-5-hydroxymethyl-2-methylpyrimidine diphosphate + 2-(2-Carboxy-4-methylthiazol-5-yl)ethyl phosphate <=> Thiamin monophosphate + Diphosphate + CO2 (R10712, EC 2.5.1.3). Catalysed by thiamine-phosphate pyrophosphorylase: MI1_02150, MI1_05115.
- 2-Methoxy-6-all-trans-polyprenyl-1,4-benzoquinol => 5-Methoxy-2-methyl-3-(all-trans-polyprenyl)benzene-1,4-diol. S-Adenosyl-L-methionine + 2-Methoxy-6-all-trans-polyprenyl-1,4-benzoquinol <=> S-Adenosyl-L-homocysteine + 5-Methoxy-2-methyl-3-(all-trans-polyprenyl)benzene-1,4-diol (R09737, EC 2.1.1.201). Catalysed by demethylmenaquinone methyltransferase / 2-methoxy-6-polyprenyl-1,4-benzoquinol methylase: MI1_08860.
- Coproporphyrin III => Fe-coproporphyrin III. Fe-coproporphyrin III + 2 H+ <=> Coproporphyrin III + Fe2+ (R11329, EC 4.99.1.9). Catalysed by protoporphyrin/coproporphyrin ferrochelatase: MI1_01780.
- Nicotinate D-ribonucleotide => Deamino-NAD+. ATP + Nicotinate D-ribonucleotide <=> Diphosphate + Deamino-NAD+ (R03005, EC 2.7.7.18). Catalysed by nicotinate-nucleotide adenylyltransferase: MI1_07515.
- Deamino-NAD+ => NAD+. ATP + Deamino-NAD+ + Ammonia <=> AMP + Diphosphate + NAD+ (R00189, EC 6.3.1.5). Catalysed by NAD+ synthase: MI1_06900.
- D-Fructose 6-phosphate => D-Mannose 6-phosphate. D-Mannose 6-phosphate <=> D-Fructose 6-phosphate (R00772, EC 5.3.1.8). Catalysed by mannose-6-phosphate isomerase: MI1_07665.
- Dihydropteroate => Dihydrofolate. ATP + Dihydropteroate + L-Glutamate <=> ADP + Orthophosphate + Dihydrofolate (R02237, EC 6.3.2.12, 6.3.2.17). Catalysed by dihydrofolate synthase / folylpolyglutamate synthase: MI1_01995, MI1_03355.
- Dihydrofolate <=> Tetrahydrofolate. Tetrahydrofolate + NAD+ <=> Dihydrofolate + NADH + H+ (R00936, EC 1.5.1.3). Catalysed by dihydrofolate reductase: MI1_03470.
- Dihydrofolate <=> Tetrahydrofolate. Tetrahydrofolate + NADP+ <=> Dihydrofolate + NADPH + H+ (R00939, EC 1.5.1.3). Catalysed by dihydrofolate reductase: MI1_03470.
- D-Glucose 1-phosphate => UDP-glucose. UTP + D-Glucose 1-phosphate <=> Diphosphate + UDP-glucose (R00289, EC 2.7.7.9). Catalysed by UTP--glucose-1-phosphate uridylyltransferase: MI1_02700.
- 2-Oxo-3-hydroxy-4-phosphobutanoate <=> O-Phospho-4-hydroxy-L-threonine. O-Phospho-4-hydroxy-L-threonine + 2-Oxoglutarate <=> 2-Oxo-3-hydroxy-4-phosphobutanoate + L-Glutamate (R05085, EC 2.6.1.52). Catalysed by phosphoserine aminotransferase: MI1_06490.
- 2-Dehydropantoate => (R)-Pantoate. (R)-Pantoate + NADP+ <=> 2-Dehydropantoate + NADPH + H+ (R02472, EC 1.1.1.169). Catalysed by 2-dehydropantoate 2-reductase: MI1_01035, MI1_06550.
- Thiamine => Thiamin diphosphate. ATP + Thiamine <=> AMP + Thiamin diphosphate (R00619, EC 2.7.6.2). Catalysed by thiamine pyrophosphokinase: MI1_06705.
- 7,8-Diaminononanoate => Dethiobiotin. ATP + 7,8-Diaminononanoate + CO2 <=> ADP + Orthophosphate + Dethiobiotin (R03182, EC 6.3.3.3). Catalysed by dethiobiotin synthetase: MI1_01270.
- L-Valine <=> 3-Methyl-2-oxobutanoic acid. L-Valine + 2-Oxoglutarate <=> 3-Methyl-2-oxobutanoic acid + L-Glutamate (R01214, EC 2.6.1.42). Catalysed by branched-chain amino acid aminotransferase: MI1_05780.
- 8-Amino-7-(carboxyamino)nonanoate => Dethiobiotin. 8-Amino-7-(carboxyamino)nonanoate + ATP <=> Dethiobiotin + ADP + Orthophosphate (R12934, EC 6.3.3.3). Catalysed by dethiobiotin synthetase: MI1_01270.
- L-Glutamate => gamma-L-Glutamyl-L-cysteine. ATP + L-Glutamate + L-Cysteine <=> ADP + Orthophosphate + gamma-L-Glutamyl-L-cysteine (R00894, EC 6.3.2.2). Catalysed by glutamate---cysteine ligase: MI1_09010.
- 4-Methyl-5-(2-phosphooxyethyl)thiazole + 4-Amino-5-hydroxymethyl-2-methylpyrimidine diphosphate => Thiamin monophosphate. 4-Amino-5-hydroxymethyl-2-methylpyrimidine diphosphate + 4-Methyl-5-(2-phosphooxyethyl)thiazole <=> Diphosphate + Thiamin monophosphate (R03223, EC 2.5.1.3). Catalysed by thiamine-phosphate pyrophosphorylase: MI1_02150, MI1_05115.
- NAD+ => NADP+. ATP + NAD+ <=> ADP + NADP+ (R00104, EC 2.7.1.23). Catalysed by NAD+ kinase: MI1_03085.
- 6-Hydroxymethyl-7,8-dihydropterin diphosphate => N-[(7,8-Dihydropterin-6-yl)methyl]-4-(beta-D-ribofuranosyl)aniline 5'-phosphate. 6-Hydroxymethyl-7,8-dihydropterin diphosphate + 4-(beta-D-Ribofuranosyl)aniline 5'-phosphate <=> N-[(7,8-Dihydropterin-6-yl)methyl]-4-(beta-D-ribofuranosyl)aniline 5'-phosphate + Diphosphate (R10339, EC 2.5.1.105). Catalysed by 7,8-dihydropterin-6-yl-methyl-4-(beta-D-ribofuranosyl)aminobenzene 5'-phosphate synthase: MI1_08340.
- Dihydrofolate <=> Folate. Dihydrofolate + NAD+ <=> Folate + NADH + H+ (R02235, EC 1.5.1.3). Catalysed by dihydrofolate reductase: MI1_03470.
- Folate => Tetrahydrofolate. Tetrahydrofolate + 2 NAD+ <=> Folate + 2 NADH + 2 H+ (R00937, EC 1.5.1.3). Catalysed by dihydrofolate reductase: MI1_03470.
- Tetrahydrofolate <=> THF-L-glutamate. ATP + Tetrahydrofolate + L-Glutamate <=> ADP + Orthophosphate + THF-L-glutamate (R00942, EC 6.3.2.17). Catalysed by dihydrofolate synthase / folylpolyglutamate synthase: MI1_01995, MI1_03355.
- Folate => Tetrahydrofolate. Tetrahydrofolate + 2 NADP+ <=> Folate + 2 NADPH + 2 H+ (R00940, EC 1.5.1.3). Catalysed by dihydrofolate reductase: MI1_03470.
- Dihydrofolate <=> Folate. Dihydrofolate + NADP+ <=> Folate + NADPH + H+ (R02236, EC 1.5.1.3). Catalysed by dihydrofolate reductase: MI1_03470.
- Thiamine => 5-(2-Hydroxyethyl)-4-methylthiazole + 4-Amino-5-hydroxymethyl-2-methylpyrimidine. Thiamine + H2O <=> 4-Amino-5-hydroxymethyl-2-methylpyrimidine + 5-(2-Hydroxyethyl)-4-methylthiazole + H+ (R02133, EC 3.5.99.2). Catalysed by thiaminase (transcriptional activator TenA): MI1_06925.
- 4-Amino-5-hydroxymethyl-2-methylpyrimidine => 4-Amino-2-methyl-5-(phosphooxymethyl)pyrimidine. ATP + 4-Amino-5-hydroxymethyl-2-methylpyrimidine <=> ADP + 4-Amino-2-methyl-5-(phosphooxymethyl)pyrimidine (R03471, EC 2.7.1.49). Catalysed by hydroxymethylpyrimidine/phosphomethylpyrimidine kinase: MI1_00585, MI1_02145.
- 5-(2-Hydroxyethyl)-4-methylthiazole => 4-Methyl-5-(2-phosphooxyethyl)thiazole. ATP + 5-(2-Hydroxyethyl)-4-methylthiazole <=> ADP + 4-Methyl-5-(2-phosphooxyethyl)thiazole (R04448, EC 2.7.1.50). Catalysed by hydroxyethylthiazole kinase: MI1_02140, MI1_04415.
- Enzyme N6-(dihydrolipoyl)lysine <=> Enzyme N6-(lipoyl)lysine. Enzyme N6-(dihydrolipoyl)lysine + NAD+ <=> Enzyme N6-(lipoyl)lysine + NADH + H+ (R07618, EC 1.8.1.4). Catalysed by dihydrolipoyl dehydrogenase: MI1_03390.
- Pyridoxal <=> Pyridoxal phosphate. ATP + Pyridoxal <=> ADP + Pyridoxal phosphate (R00174, EC 2.7.1.35). Catalysed by pyridoxine kinase: MI1_00375, MI1_03435.
- L-Methionine => S-Adenosyl-L-methionine. Orthophosphate + Diphosphate + S-Adenosyl-L-methionine <=> ATP + L-Methionine + H2O (R00177, EC 2.5.1.6). Catalysed by S-adenosylmethionine synthetase: MI1_07330.
- Nicotinate => Nicotinate D-ribonucleotide. Nicotinate D-ribonucleotide + Diphosphate + ADP + Orthophosphate <=> Nicotinate + 5-Phospho-alpha-D-ribose 1-diphosphate + ATP + H2O + H+ (R01724, EC 6.3.4.21). Catalysed by nicotinate phosphoribosyltransferase: MI1_06895.
- Pyridoxine <=> Pyridoxine phosphate. ATP + Pyridoxine <=> ADP + Pyridoxine phosphate (R01909, EC 2.7.1.35). Catalysed by pyridoxine kinase: MI1_00375, MI1_03435.
- Octanoic acid => [Lipoyl-carrier protein E2]-N6-octanoyl-L-lysine. ATP + Octanoic acid + Lipoyl-carrier protein E2 <=> [Lipoyl-carrier protein E2]-N6-octanoyl-L-lysine + AMP + Diphosphate (R12429, EC 6.3.1.20). Catalysed by lipoate---protein ligase: MI1_03370.
- 7,8-Dihydrobiopterin => Tetrahydrobiopterin. Tetrahydrobiopterin + NADP+ <=> 7,8-Dihydrobiopterin + NADPH + H+ (R11765, EC 1.5.1.3). Catalysed by dihydrofolate reductase: MI1_03470.
- THF-polyglutamate <=> THF-polyglutamate. ATP + THF-polyglutamate(n) + L-Glutamate <=> ADP + Orthophosphate + THF-polyglutamate(n+1) (R04241, EC 6.3.2.17). Catalysed by dihydrofolate synthase / folylpolyglutamate synthase: MI1_01995, MI1_03355.

Modules complete in this genome:
- Adenine ribonucleotide biosynthesis, IMP => ADP,ATP (M00049)
- Pyrimidine ribonucleotide biosynthesis, UMP => UDP/UTP,CDP/CTP (M00052)
- C1-unit interconversion, prokaryotes (M00140)
- Menaquinone biosynthesis, chorismate (+ polyprenyl-PP) => menaquinol (M00116)
- Coenzyme A biosynthesis, pantothenate => CoA (M00120)
